# Cardiolipin Biosynthesis CL(8:0/8:0/a-13:0/i-15:0) (SMP0346215)

Organism: Mus musculus
Category: Metabolite Pathway / Metabolic

## Summary
Cardiolipin (CL) is an important component of the inner mitochondrial membrane where it constitutes about 20% of the total lipid composition. It is essential for the optimal function of numerous enzymes that are involved in mitochondrial energy metabolism (Wikipedia). Cardiolipin biosynthesis occurs mainly in the mitochondria, but there also exists an alternative synthesis route for CDP-diacylglycerol that takes place in the endoplasmic reticulum. This second route may supplement this pathway. All membrane-localized enzymes are coloured dark green in the image. First, dihydroxyacetone phosphate (or glycerone phosphate) from glycolysis is used by the cytosolic enzyme glycerol-3-phosphate dehydrogenase [NAD(+)] to synthesize sn-glycerol 3-phosphate. Second, the mitochondrial outer membrane enzyme glycerol-3-phosphate acyltransferase esterifies an acyl-group to the sn-1 position of sn-glycerol 3-phosphate to form 1-acyl-sn-glycerol 3-phosphate (lysophosphatidic acid or LPA). Third, the enzyme 1-acyl-sn-glycerol-3-phosphate acyltransferase converts LPA into phosphatidic acid (PA or 1,2-diacyl-sn-glycerol 3-phosphate) by esterifying an acyl-group to the sn-2 position of the glycerol backbone. PA is then transferred to the inner mitochondrial membrane to continue cardiolipin synthesis. Fourth, magnesium-dependent phosphatidate cytidylyltransferase catalyzes the conversion of PA into CDP-diacylglycerol. Fifth, CDP-diacylglycerol--glycerol-3-phosphate 3-phosphatidyltransferase synthesizes phosphatidylglycerophosphate (PGP). Sixth, phosphatidylglycerophosphatase and protein-tyrosine phosphatase dephosphorylates PGP to form phosphatidylglycerol (PG). Last, cardiolipin synthase catalyzes the synthesis of cardiolipin by transferring a phosphatidyl group from a second CDP-diacylglycerol to PG. It requires a divalent metal cation cofactor.

## References
PMID 3027100, PMID 3755721, PMID 3015943, PMID 1721057, PMID 16682971, PMID 16141072